One subsystem of 24_shewanella_putrefaciens_gca_900457125 (hariszaf/metabolic_toy_model), a genome-scale metabolic model of an organism or community that the file does not name: 23 reactions and 18 genes.
The model file names no subsystems; reactions are grouped by the subsystem or pathway that their identifiers have in BiGG, VMH, KEGG or MetaCyc, so a group may be only a fragment of its pathway.

reaction | equation | compartment | EC | gene rule | PMID
(2S,3S)-3-hydroxy-2-methylbutanoyl-CoA:NAD+ oxidoreductase | NAD + 2-methyl-3-hydroxy-butyryl-CoA ⇌ NADH + H+ + 2-Methylacetoacetyl-CoA | cytosol | 1.1.1.178, 1.1.1.35 | ENSB:GHgoO_Bu1hWP7ZL or ENSB:t7-TCGrN07nWVAN | -
acetyl-CoA:propanoyl-CoA 2-C-acetyltransferase | Acetyl-CoA + Propionyl-CoA ⇌ CoA + 2-Methylacetoacetyl-CoA | cytosol | 2.3.1.16, 2.3.1.9 | ENSB:vZMOiUKeOoV_inq or ENSB:l50TEQ7v6TUCVhh | -
2-methylpropanoyl-CoA:enzyme N6-(dihydrolipoyl)lysine S-(2-methylpropanoyl)transferase | Dihydrolipoamide + Isobutyryl-CoA ⇌ CoA + S-(2-Methylpropionyl)-dihydrolipoamide | cytosol | 2.3.1.168 | ENSB:3Qd5Tvxn9Y4rUrL | -
rxn07431 | Lipoamide + 2-Methyl-1-hydroxypropyl-TPP ⇌ TPP + S-(2-Methylpropionyl)-dihydrolipoamide | cytosol | 1.2.4.4 | ENSB:CoYVD3tRtfGPCzG and ENSB:l3WhjsbK60jfPpB | -
rxn07434 | TPP + H+ + 3MOP → CO2 + 2-Methyl-1-hydroxybutyl-TPP | cytosol | 1.2.4.4 | ENSB:CoYVD3tRtfGPCzG and ENSB:l3WhjsbK60jfPpB | -
rxn07435 | Lipoamide + 2-Methyl-1-hydroxybutyl-TPP ⇌ TPP + S-(2-Methylbutanoyl)-dihydrolipoamide-E | cytosol | 1.2.4.4 | ENSB:CoYVD3tRtfGPCzG and ENSB:l3WhjsbK60jfPpB | -
rxn07433 | Lipoamide + 3-Methyl-1-hydroxybutyl-TPP ⇌ TPP + S-(3-Methylbutanoyl)-dihydrolipoamide-E | cytosol | 1.2.4.4 | ENSB:CoYVD3tRtfGPCzG and ENSB:l3WhjsbK60jfPpB | -
rxn07430 | TPP + H+ + 3-Methyl-2-oxobutanoate → CO2 + 2-Methyl-1-hydroxypropyl-TPP | cytosol | 1.2.4.4 | ENSB:CoYVD3tRtfGPCzG and ENSB:l3WhjsbK60jfPpB | -
rxn07432 | TPP + H+ + 4MOP → CO2 + 3-Methyl-1-hydroxybutyl-TPP | cytosol | 1.2.4.4 | ENSB:CoYVD3tRtfGPCzG and ENSB:l3WhjsbK60jfPpB | -
3-methylbutanoyl-CoA:enzyme N6-(dihydrolipoyl)lysine S-(3-methylbutanoyl)transferase | Dihydrolipoamide + Isovaleryl-CoA ⇌ CoA + S-(3-Methylbutanoyl)-dihydrolipoamide-E | cytosol | 2.3.1.168 | ENSB:3Qd5Tvxn9Y4rUrL | -
(S)-2-methylbutanoyl-CoA:enzyme N6-(dihydrolipoyl)lysine S-(2-methylbutanoyl)transferase | Dihydrolipoamide + 2-Methylbutyryl-CoA ⇌ CoA + S-(2-Methylbutanoyl)-dihydrolipoamide-E | cytosol | 2.3.1.168 | ENSB:3Qd5Tvxn9Y4rUrL | -
(S)-3-Hydroxy-3-methylglutaryl-CoA hydro-lyase (trans-3-methylglutaconyl-CoA-forming) | HMG-CoA ⇌ H2O + 3-Methylglutaconyl-CoA | cytosol | 4.2.1.18 | ENSB:xcWkz6fer4AqIko | -
L-Isoleucine:2-oxoglutarate aminotransferase | 2-Oxoglutarate + L-Isoleucine ⇌ L-Glutamate + 3MOP | cytosol | 2.6.1.42 | ENSB:xQX_re82_tRsygi | -
L-Valine:2-oxoglutarate aminotransferase | 2-Oxoglutarate + L-Valine ⇌ L-Glutamate + 3-Methyl-2-oxobutanoate | cytosol | 2.6.1.42, 2.6.1.6 | ENSB:xQX_re82_tRsygi | -
L-Leucine:2-oxoglutarate aminotransferase | 2-Oxoglutarate + L-Leucine ⇌ L-Glutamate + 4MOP | cytosol | 2.6.1.42, 2.6.1.6, 2.6.1.67 | ENSB:xQX_re82_tRsygi | -
L-leucine:NAD+ oxidoreductase(deaminating) | H2O + NAD + L-Leucine ⇌ NADH + NH3 + H+ + 4MOP | cytosol | 1.4.1.9 | ENSB:HD1twG7ZIZZzHzt | -
L-Valine:NAD+ oxidoreductase(deaminating) | H2O + NAD + L-Valine ⇌ NADH + NH3 + H+ + 3-Methyl-2-oxobutanoate | cytosol | 1.4.1.-, 1.4.1.23, 1.4.1.9 | ENSB:HD1twG7ZIZZzHzt | -
(S)-3-Hydroxyisobutyryl-CoA hydro-lyase | H2O + Methacrylyl-CoA ⇌ (S)-3-Hydroxyisobutyryl-CoA | cytosol | 4.2.1.17 | ENSB:GHgoO_Bu1hWP7ZL or ENSB:PuUIR-_PocLdVAg or ENSB:XB9FUDw7kI6gqO6 or ENSB:t7-TCGrN07nWVAN | -
(S)-3-Hydroxyisobutyryl-CoA hydrolase | H2O + (S)-3-Hydroxyisobutyryl-CoA → CoA + H+ + 3-Hydroxyisobutyrate | cytosol | 3.1.2.4 | ENSB:Nh8F8-mgWEWsq2B | -
(2S,3S)-3-Hydroxy-2-methylbutanoyl-CoA hydro-liase | 2-methyl-3-hydroxy-butyryl-CoA ⇌ H2O + Tiglyl-CoA | cytosol | 4.2.1.17 | ENSB:GHgoO_Bu1hWP7ZL or ENSB:PuUIR-_PocLdVAg or ENSB:XB9FUDw7kI6gqO6 or ENSB:t7-TCGrN07nWVAN | -
3-Methylbutanoyl-CoA:(acceptor) 2,3-oxidoreductase | FADH2 + Dimethylacryloyl-CoA → FAD + H+ + Isovaleryl-CoA | cytosol | 1.3.8.4, 1.3.99.10, 1.3.99.3 | ENSB:PoqEP8GbDk4M4CL | -
L-Alanine:3-oxopropanoate aminotransferase | L-Alanine + 3-Oxo-2-methylpropanoate ⇌ Pyruvate + L-3-Amino-isobutyrate | cytosol | 2.6.1.18 | ENSB:qfKQSUXDPHBPgL7 or ENSB:K_i8yDi_gYlHPUN | -
3-Methylcrotonoyl-CoA:carbon-dioxide ligase (ADP-forming) | ATP + H2CO3 + Dimethylacryloyl-CoA → ADP + Phosphate + H+ + 3-Methylglutaconyl-CoA | cytosol | 6.4.1.4 | ENSB:u0O3MmEBomgGv0t or ENSB:ocfYjs-7rYEau9L | -

Genes: ENSB:CoYVD3tRtfGPCzG, ENSB:l3WhjsbK60jfPpB, ENSB:Nh8F8-mgWEWsq2B, ENSB:GHgoO_Bu1hWP7ZL, ENSB:t7-TCGrN07nWVAN, ENSB:3Qd5Tvxn9Y4rUrL, ENSB:xcWkz6fer4AqIko, ENSB:xQX_re82_tRsygi, ENSB:HD1twG7ZIZZzHzt, ENSB:PuUIR-_PocLdVAg, ENSB:XB9FUDw7kI6gqO6, ENSB:PoqEP8GbDk4M4CL, ENSB:qfKQSUXDPHBPgL7, ENSB:K_i8yDi_gYlHPUN, ENSB:u0O3MmEBomgGv0t, ENSB:ocfYjs-7rYEau9L, ENSB:vZMOiUKeOoV_inq, ENSB:l50TEQ7v6TUCVhh

Subsystem: Valine, leucine and isoleucine degradation